Eggerthella lenta DSM 11767 (maitevs/proyecto_redes): Tyrosine, Tryptophan, and Phenylalanine Metabolism
Organism: Eggerthella lenta
15 reactions and 32 genes.
The model file names no subsystems; reactions are grouped by the subsystem or pathway that their identifiers have in BiGG, VMH, KEGG or MetaCyc, so a group may be only a fragment of its pathway.

1. Prephenate dehydratase, EC 4.2.1.51, 4.2.1.91
   H+ + Prephenate -> CO2 + H2O + Keto-phenylpyruvate  (cytosol)
   Genes: Eggerthella_lenta_DSM11767_CDS_1005 or Eggerthella_lenta_DSM11767_CDS_1005_CDS or Eggerthella_lenta_DSM11767_CDS_365 or Eggerthella_lenta_DSM11767_CDS_365_CDS

2. Phenylalanine Transaminase, EC 2.6.1.1, 2.6.1.5, 2.6.1.57
   2-Oxoglutarate + L-phenylalanine <-> L-glutamate + Keto-phenylpyruvate  (cytosol)
   Genes: Eggerthella_lenta_DSM11767_CDS_3110 or Eggerthella_lenta_DSM11767_CDS_3110_CDS or ((Eggerthella_lenta_DSM11767_CDS_2076_CDS or Eggerthella_lenta_DSM11767_CDS_2076) and unknown gene)

3. Tyrosine Transaminase, EC 2.6.1.1, 2.6.1.5, 2.6.1.57
   2-Oxoglutarate + L-tyrosine <-> 3-(4-hydroxyphenyl)pyruvate + L-glutamate  (cytosol)
   Genes: Eggerthella_lenta_DSM11767_CDS_3204_CDS or Eggerthella_lenta_DSM11767_CDS_3204 or Eggerthella_lenta_DSM11767_CDS_3110 or Eggerthella_lenta_DSM11767_CDS_3110_CDS or Eggerthella_lenta_DSM11767_CDS_3110_CDS or Eggerthella_lenta_DSM11767_CDS_3110 or ((Eggerthella_lenta_DSM11767_CDS_2076_CDS or Eggerthella_lenta_DSM11767_CDS_2076) and unknown gene)

4. Amidase, EC 3.5.1.11, 3.5.1.4
   H2O + 2-Phenylacetamide -> Ammonium + Phenylacetate  (cytosol)
   Genes: Eggerthella_lenta_DSM11767_CDS_409 or Eggerthella_lenta_DSM11767_CDS_409_CDS

5. Prephenate dehydrogenase, EC 1.3.1.12
   NAD+ + Prephenate -> 3-(4-hydroxyphenyl)pyruvate + CO2 + NADH  (cytosol)
   Genes: Eggerthella_lenta_DSM11767_CDS_20_CDS or Eggerthella_lenta_DSM11767_CDS_20

6. PrephenateNADP+ oxidoreductase(decarboxylating), EC 1.3.1.13
   NADP+ + Prephenate -> 3-(4-hydroxyphenyl)pyruvate + CO2 + NADPH  (cytosol)
   Genes: Eggerthella_lenta_DSM11767_CDS_20 or Eggerthella_lenta_DSM11767_CDS_20_CDS

7. 3-deoxy-D-arabino-heptulosonate 7-phosphate synthetase, EC 2.5.1.54
   D-Erythrose 4-phosphate + H2O + Phosphoenolpyruvate -> 2-Dehydro-3-deoxy-D-arabino-heptonate 7-phosphate + phosphate  (cytosol)
   Genes: unknown gene and (Eggerthella_lenta_DSM11767_CDS_584_CDS or Eggerthella_lenta_DSM11767_CDS_584) and unknown gene

8. 3-dehydroquinate synthase, EC 4.2.3.4
   2-Dehydro-3-deoxy-D-arabino-heptonate 7-phosphate -> 3-Dehydroquinate + phosphate  (cytosol)
   Genes: Eggerthella_lenta_DSM11767_CDS_2252 or Eggerthella_lenta_DSM11767_CDS_2252_CDS

9. 3-dehydroquinate dehydratase, irreversible, EC 4.2.1.10
   3-Dehydroquinate -> 3-Dehydroshikimate + H2O  (cytosol)
   Genes: Eggerthella_lenta_DSM11767_CDS_2253_CDS or Eggerthella_lenta_DSM11767_CDS_2253

10. Shikimate dehydrogenase, EC 1.1.1.25, 1.1.1.282
   3-Dehydroshikimate + H+ + NADPH <-> NADP+ + Shikimate  (cytosol)
   Genes: Eggerthella_lenta_DSM11767_CDS_2249_CDS or Eggerthella_lenta_DSM11767_CDS_2249

11. Shikimate kinase, EC 2.7.1.71
   ATP-energy + Shikimate -> ADP + H+ + Shikimate 5-phosphate  (cytosol)
   Genes: Eggerthella_lenta_DSM11767_CDS_2251_CDS or Eggerthella_lenta_DSM11767_CDS_2251 or Eggerthella_lenta_DSM11767_CDS_2478 or Eggerthella_lenta_DSM11767_CDS_2478_CDS

12. 3-phosphoshikimate 1-carboxyvinyltransferase, EC 2.5.1.19
   Phosphoenolpyruvate + Shikimate 5-phosphate <-> 5-O-(1-Carboxyvinyl)-3-phosphoshikimate + phosphate  (cytosol)
   Genes: Eggerthella_lenta_DSM11767_CDS_21_CDS or Eggerthella_lenta_DSM11767_CDS_21

13. Chorismate synthase, EC 4.2.3.5
   5-O-(1-Carboxyvinyl)-3-phosphoshikimate -> Chorismate + phosphate  (cytosol)
   Genes: Eggerthella_lenta_DSM11767_CDS_2250_CDS or Eggerthella_lenta_DSM11767_CDS_2250

14. Tryptophan synthase (indoleglycerol phosphate), EC 4.2.1.20
   C-(3-Indolyl)-glycerol 3-phosphate + L-serine -> Glyceraldehyde 3-phosphate + H2O + L-tryptophan  (cytosol)
   Genes: Eggerthella_lenta_DSM11767_CDS_1186 or Eggerthella_lenta_DSM11767_CDS_1186_CDS

15. Tryptophan synthase (indole), EC 4.2.1.122, 4.2.1.20
   Indole + L-serine -> H2O + L-tryptophan  (cytosol)
   Genes: Eggerthella_lenta_DSM11767_CDS_1186 or Eggerthella_lenta_DSM11767_CDS_1186_CDS